A KEGG organism pathway
Organism: Xylophilus sp. GOD-11R (Prokaryotes > Bacteria > Betaproteobacteria > Xylophilus)
The steps and any description are KEGG's general ones. This genome's genes are matched to them by orthology.

Reaction sequence 1 (genes listed for only part of it):
Step 1: Sulfate => Adenylyl sulfate. ATP + Sulfate <=> Diphosphate + Adenylyl sulfate (R00529, EC 2.7.7.4). Catalysed by sulfate adenylyltransferase subunit 1: R9X41_11020; sulfate adenylyltransferase subunit 2: cysD (R9X41_11025).
Step 2: Adenylyl sulfate => 3'-Phosphoadenylyl sulfate. Reaction R00509. No gene is listed for this step.
Step 3: 3'-Phosphoadenylyl sulfate => Sulfite. Thioredoxin + 3'-Phosphoadenylyl sulfate <=> Thioredoxin disulfide + Sulfite + Adenosine 3',5'-bisphosphate (R02021, EC 1.8.4.8). Catalysed by phosphoadenosine phosphosulfate reductase: R9X41_11030.
Step 4: Sulfite => Hydrogen sulfide. Hydrogen sulfide + 3 NADP+ + 3 H2O <=> Sulfite + 3 NADPH + 3 H+ (R00858, EC 1.8.1.2). Catalysed by sulfite reductase (NADPH) flavoprotein alpha-component: R9X41_18440; sulfite reductase (NADPH) hemoprotein beta-component: R9X41_11040.

Name of this pathway: Sulfur cycle - Xylophilus sp. GOD-11R
KEGG pathway xyg01320
Class: Pathway map
